A KEGG organism pathway
Organism: Amycolatopsis sp. AA4 (Prokaryotes > Bacteria > Actinomycetota > Amycolatopsis) (part 10 of 11)
Genes are placed on KEGG's reference pathway by orthology. The organism may not use every step.

Further reactions
  Naringenin <=> Naringenin 7-O-beta-D-glucoside. Naringenin 7-O-beta-D-glucoside + H2O <=> Naringenin + beta-D-Glucose (R13081, EC 3.2.1.21). Catalysed by beta-glucosidase: CU254_17175, CU254_21010; beta-glucosidase: CU254_23070, CU254_33240, CU254_39745.
  Tyramine <=> 4-Hydroxyphenylacetaldehyde. Tyramine + H2O + Oxygen <=> 4-Hydroxyphenylacetaldehyde + Ammonia + Hydrogen peroxide (R02382, EC 1.4.3.21, 1.4.3.4). Catalysed by monoamine oxidase: CU254_12940; primary-amine oxidase: tynA, CU254_19980, CU254_29700.
  1,3-Diaminopropane <=> 3-Aminopropanal. 1,3-Diaminopropane + Oxygen + H2O <=> 3-Aminopropanal + Ammonia + Hydrogen peroxide (R03139, EC 1.4.3.21). Catalysed by primary-amine oxidase: tynA, CU254_19980, CU254_29700.
  Ectoine <=> 5-Hydroxyectoine. Ectoine + 2-Oxoglutarate + Oxygen <=> 5-Hydroxyectoine + Succinate + CO2 (R08050, EC 1.14.11.55). Catalysed by ectoine hydroxylase: thpD (CU254_35655).
  (S)-4-Hydroxymandelonitrile <=> Dhurrin. Dhurrin + H2O <=> (S)-4-Hydroxymandelonitrile + beta-D-Glucose (R10035, EC 3.2.1.21). Catalysed by beta-glucosidase: CU254_17175, CU254_21010; beta-glucosidase: CU254_23070, CU254_33240, CU254_39745.
  Sphinganine 1-phosphate <=> Ethanolamine phosphate. Sphinganine 1-phosphate <=> Ethanolamine phosphate + Hexadecanal (R02464, EC 4.1.2.27). Catalysed by sphinganine-1-phosphate aldolase: CU254_20365.
  Galactosylceramide <=> GM4. Galactosylceramide + N-Acetylneuraminate <=> GM4 + H2O (R04018, EC 3.2.1.18). Catalysed by sialidase-1: CU254_13445, CU254_27865.
  Reduced FMN <=> FMN. Reduced FMN + NADP+ <=> FMN + NADPH + H+ (R05706, EC 1.5.1.38). Catalysed by FMN reductase: CU254_05055, CU254_36930.
  Reduced FMN <=> Dimethylbenzimidazole. Reduced FMN + Oxygen <=> Dimethylbenzimidazole + D-Erythrose 4-phosphate + H2O (R09083, EC 1.13.11.79). Catalysed by 5,6-dimethylbenzimidazole synthase: bluB (CU254_28560).
  Reduced FMN <=> Prenylated FMNH2. Dimethylallyl phosphate + Reduced FMN <=> Prenylated FMNH2 + Orthophosphate (R11225, EC 2.5.1.129). Catalysed by flavin prenyltransferase: CU254_23080.
  L-Ribulose 5-phosphate <=> L-Ribulose. ATP + L-Ribulose <=> ADP + L-Ribulose 5-phosphate (R02439, EC 2.7.1.16). Catalysed by L-ribulokinase: araB.
  S-(Hydroxymethyl)glutathione <=> S-Formylglutathione. S-(Hydroxymethyl)glutathione + NAD+ <=> S-Formylglutathione + NADH + H+ (R06983, EC 1.1.1.284). Catalysed by S-(hydroxymethyl)glutathione dehydrogenase / alcohol dehydrogenase: CU254_22055.
  (GalNAc)2 (GlcA)1 (S)2 <=> DWA-2. G12336 + H2O <=> DWA-2 + N-Acetylgalactosamine 4-sulfate (R07825, EC 3.2.1.35). Catalysed by hyaluronoglucosaminidase: CU254_16490.
  D-Galacturonate <=> D-Galactaro-1,5-lactone. D-Galacturonate + NAD+ <=> D-Galactaro-1,5-lactone + NADH + H+ (R10841, EC 1.1.1.203). Catalysed by uronate dehydrogenase: CU254_22215.
  dTDP-3-amino-2,3,6-trideoxy-4-keto-D-glucose <=> dTDP-3-amino-2,3,6-trideoxy-C-methyl-D-erythro-hexopyranos-4-ulose. dTDP-3-amino-2,3,6-trideoxy-4-keto-D-glucose + S-Adenosyl-L-methionine <=> dTDP-3-amino-2,3,6-trideoxy-C-methyl-D-erythro-hexopyranos-4-ulose + S-Adenosyl-L-homocysteine (R06627). Catalysed by methylation protein EvaC: CU254_17455.
  dTDP-3-amino-2,3,6-trideoxy-C-methyl-D-erythro-hexopyranos-4-ulose <=> dTDP-L-4-oxovancosamine (R06628, EC 5.1.3.-). Catalysed by 5-epimerase: CU254_32330.
  Molybdoenzyme molybdenum cofactor <=> Guanylyl molybdenum cofactor. Molybdoenzyme molybdenum cofactor + GTP <=> Guanylyl molybdenum cofactor + Diphosphate (R11581, EC 2.7.7.77). Catalysed by molybdenum cofactor guanylyltransferase: CU254_18015.
  Dopamine <=> 3,4-Dihydroxyphenylacetaldehyde. Dopamine + H2O + Oxygen <=> 3,4-Dihydroxyphenylacetaldehyde + Ammonia + Hydrogen peroxide (R04300, EC 1.4.3.21, 1.4.3.4). Catalysed by monoamine oxidase: CU254_12940; primary-amine oxidase: tynA, CU254_19980, CU254_29700.
  3-Methoxytyramine <=> 3-Methoxy-4-hydroxyphenylacetaldehyde. 3-Methoxytyramine + H2O + Oxygen <=> 3-Methoxy-4-hydroxyphenylacetaldehyde + Hydrogen peroxide + Ammonia (R04890, EC 1.4.3.4). Catalysed by monoamine oxidase: CU254_12940.
  5-Oxoproline <=> L-Glutamate. ATP + 5-Oxoproline + 2 H2O <=> ADP + Orthophosphate + L-Glutamate (R00251, EC 3.5.2.9). Catalysed by 5-oxoprolinase (ATP-hydrolysing) subunit A: CU254_12405, CU254_34665; 5-oxoprolinase (ATP-hydrolysing) subunit C: CU254_12355.
  Propanoate <=> Propanoyl-CoA. ATP + Propanoate + CoA <=> ADP + Orthophosphate + Propanoyl-CoA (R00920, EC 6.2.1.13). Catalysed by acetate---CoA ligase (ADP-forming): CU254_20725.
  Propanoate <=> Propanoyl-CoA. ATP + Propanoate + CoA <=> AMP + Diphosphate + Propanoyl-CoA (R00925, EC 6.2.1.1, 6.2.1.17). Catalysed by acetyl-CoA synthetase: CU254_14445, CU254_20275, acs; propionyl-CoA synthetase: prpE (CU254_33965).
  D-Tagatose 6-phosphate <=> D-Tagatose 1,6-bisphosphate. D-Tagatose 6-phosphate + ATP <=> D-Tagatose 1,6-bisphosphate + ADP (R03236, EC 2.7.1.11). Catalysed by ATP-dependent phosphofructokinase / diphosphate-dependent phosphofructokinase: CU254_10110.
  myo-Inositol 4-phosphate <=> myo-Inositol. myo-Inositol 4-phosphate + H2O <=> myo-Inositol + Orthophosphate (R01186, EC 3.1.3.25). Catalysed by myo-inositol-1(or 4)-monophosphatase: CU254_01305, CU254_10865, CU254_41100.
  Glycerone <=> Glycerone phosphate. Phosphoenolpyruvate + Glycerone <=> Pyruvate + Glycerone phosphate (R01012, EC 2.7.1.121). Catalysed by phosphoenolpyruvate---glycerone phosphotransferase subunit DhaK: CU254_31170; phosphoenolpyruvate---glycerone phosphotransferase subunit DhaL: dhaL (CU254_31165); phosphoenolpyruvate---glycerone phosphotransferase subunit DhaM: CU254_31160.
  4-Aminobutyraldehyde <=> 4-Aminobutanoate. 4-Aminobutyraldehyde + NADP+ + H2O <=> 4-Aminobutanoate + NADPH + H+ (R01986, EC 1.2.1.3). Catalysed by aldehyde dehydrogenase (NAD+): CU254_02975, CU254_22060.
  4-Aminobutyraldehyde <=> 4-Aminobutanoate. 4-Aminobutyraldehyde + NAD+ + H2O <=> 4-Aminobutanoate + NADH + H+ (R02549, EC 1.2.1.3). Catalysed by aldehyde dehydrogenase (NAD+): CU254_02975, CU254_22060.
  N-Methylputrescine <=> 1-Methylpyrrolinium. N-Methylputrescine + Oxygen + H+ <=> 1-Methylpyrrolinium + Hydrogen peroxide + Ammonia (R04027, EC 1.4.3.21). Catalysed by primary-amine oxidase: tynA, CU254_19980, CU254_29700.
  Putrescine <=> N-Acetylputrescine. Acetyl-CoA + Putrescine <=> CoA + N-Acetylputrescine (R01154, EC 2.3.1.57). Catalysed by diamine N-acetyltransferase: CU254_08915, CU254_08920, CU254_41465.
  5-Hydroxy-N-formylkynurenine <=> 5-Hydroxykynurenine. 5-Hydroxy-N-formylkynurenine + H2O <=> 5-Hydroxykynurenine + Formate (R04911, EC 3.5.1.9). Catalysed by arylformamidase: CU254_17655.
  L-Noradrenaline <=> 3,4-Dihydroxymandelaldehyde. L-Noradrenaline + H2O + Oxygen <=> 3,4-Dihydroxymandelaldehyde + Ammonia + Hydrogen peroxide (R02532, EC 1.4.3.4). Catalysed by monoamine oxidase: CU254_12940.
  3,4-Dihydroxymandelaldehyde <=> L-Adrenaline. L-Adrenaline + H2O + Oxygen <=> 3,4-Dihydroxymandelaldehyde + Methylamine + Hydrogen peroxide (R02919, EC 1.4.3.4). Catalysed by monoamine oxidase: CU254_12940.
  L-Metanephrine <=> 3-Methoxy-4-hydroxyphenylglycolaldehyde. L-Metanephrine + H2O + Oxygen <=> 3-Methoxy-4-hydroxyphenylglycolaldehyde + Hydrogen peroxide + Methylamine (R04894, EC 1.4.3.4). Catalysed by monoamine oxidase: CU254_12940.
  3,4-Dihydroxymandelaldehyde <=> 3,4-Dihydroxyphenylethyleneglycol. 3,4-Dihydroxyphenylethyleneglycol + NAD+ <=> 3,4-Dihydroxymandelaldehyde + NADH + H+ (R04880, EC 1.1.1.1). Catalysed by S-(hydroxymethyl)glutathione dehydrogenase / alcohol dehydrogenase: CU254_22055.
  L-Normetanephrine <=> 3-Methoxy-4-hydroxyphenylglycolaldehyde. L-Normetanephrine + H2O + Oxygen <=> 3-Methoxy-4-hydroxyphenylglycolaldehyde + Ammonia + Hydrogen peroxide (R04893, EC 1.4.3.4). Catalysed by monoamine oxidase: CU254_12940.
  Creatinine <=> N-Methylhydantoin. Creatinine + H2O <=> N-Methylhydantoin + Ammonia (R02922, EC 3.5.4.21). Catalysed by cytosine/creatinine deaminase: CU254_12065.
  N-Methylhydantoin <=> N-Carbamoylsarcosine. ATP + N-Methylhydantoin + 2 H2O <=> ADP + Orthophosphate + N-Carbamoylsarcosine (R03187, EC 3.5.2.14). Catalysed by N-methylhydantoinase A: CU254_18615, CU254_20825, CU254_29380; N-methylhydantoinase B: CU254_20820, CU254_29385.
  L-Glutamate 5-semialdehyde <=> L-Glutamate. L-Glutamate 5-semialdehyde + NAD+ + H2O <=> L-Glutamate + NADH + H+ (R00245, EC 1.2.1.88). Catalysed by 1-pyrroline-5-carboxylate dehydrogenase: pruA.
  3'-Phosphoadenylyl sulfate <=> Adenylyl sulfate. 3'-Phosphoadenylyl sulfate + H2O <=> Adenylyl sulfate + Orthophosphate (R00508, EC 3.1.3.7). Catalysed by bifunctional oligoribonuclease and PAP phosphatase NrnA: CU254_24955.
  Parapyruvate <=> Pyruvate. Parapyruvate <=> 2 Pyruvate (R00008, EC 4.1.3.17). Catalysed by 4-hydroxy-4-methyl-2-oxoglutarate aldolase: CU254_21845, CU254_29305.
  D-Galactose <=> D-Tagatose (R13545, EC 5.3.1.4). Catalysed by L-arabinose isomerase: CU254_25440.
  UDP-L-arabinose <=> UDP-L-arabinofuranose (R09009, EC 5.4.99.9). Catalysed by UDP-galactopyranose mutase: glf.
  Lactose <=> alpha-D-Glucose + D-Galactose. Lactose + H2O <=> alpha-D-Glucose + D-Galactose (R01678, EC 3.2.1.23). Catalysed by beta-galactosidase: CU254_21170.
  Raffinose <=> Sucrose. Raffinose + H2O <=> D-Galactose + Sucrose (R01103, EC 3.2.1.22). Catalysed by alpha-galactosidase: CU254_16330; alpha-galactosidase: CU254_08365, CU254_25995.
  Melibiose <=> D-Glucose. Melibiose + H2O <=> D-Galactose + D-Glucose (R01101, EC 3.2.1.22). Catalysed by alpha-galactosidase: CU254_16330; alpha-galactosidase: CU254_08365, CU254_25995.
  D-Gal alpha 1->6D-Gal alpha 1->6D-Glucose <=> D-Galactose. D-Gal alpha 1->6D-Gal alpha 1->6D-Glucose + H2O <=> D-Galactose + Melibiose (R05549, EC 3.2.1.22). Catalysed by alpha-galactosidase: CU254_16330; alpha-galactosidase: CU254_08365, CU254_25995.
  Raffinose <=> Stachyose. Stachyose + H2O <=> Raffinose + D-Galactose (R03634, EC 3.2.1.22). Catalysed by alpha-galactosidase: CU254_16330; alpha-galactosidase: CU254_08365, CU254_25995.
  sn-Glycerol 3-phosphate <=> Glycerol. sn-Glycerol 3-phosphate + H2O <=> Glycerol + Orthophosphate (R00841, EC 3.1.3.21). Catalysed by glycerol-1-phosphatase: CU254_22410.
  sn-Glycerol 3-phosphate <=> Glycerone phosphate. sn-Glycerol 3-phosphate + NAD+ <=> Glycerone phosphate + NADH + H+ (R00842, EC 1.1.1.94). Catalysed by glycerol-3-phosphate dehydrogenase (NAD(P)+): CU254_07055.
  sn-Glycerol 3-phosphate <=> Glycerone phosphate. sn-Glycerol 3-phosphate + NADP+ <=> Glycerone phosphate + NADPH + H+ (R00844, EC 1.1.1.94). Catalysed by glycerol-3-phosphate dehydrogenase (NAD(P)+): CU254_07055.
  sn-Glycerol 3-phosphate <=> Glycerol. ATP + Glycerol <=> ADP + sn-Glycerol 3-phosphate (R00847, EC 2.7.1.30). Catalysed by glycerol kinase: glpK (CU254_03175), CU254_16625.
  sn-Glycerol 3-phosphate <=> Glycerone phosphate. sn-Glycerol 3-phosphate + FAD <=> Glycerone phosphate + FADH2 (R00848, EC 1.1.5.3). Catalysed by glycerol-3-phosphate dehydrogenase: CU254_03185, CU254_16630, CU254_34820.
  Acylglycerone phosphate <=> O-Alkylglycerone phosphate. Acylglycerone phosphate + Long-chain alcohol <=> O-Alkylglycerone phosphate + Long-chain acid anion (R04311, EC 2.5.1.26). Catalysed by alkyldihydroxyacetonephosphate synthase: CU254_16635, CU254_31785, CU254_34810.
  1,2-Diacyl-sn-glycerol <=> Phosphatidate. ATP + 1,2-Diacyl-sn-glycerol <=> ADP + Phosphatidate (R02240, EC 2.7.1.107). Catalysed by diacylglycerol kinase (ATP): CU254_18315.
  1,2-Diacyl-sn-glycerol <=> 3-D-Glucosyl-1,2-diacylglycerol. UDP-glucose + 1,2-Diacyl-sn-glycerol <=> UDP + 3-D-Glucosyl-1,2-diacylglycerol (R02689, EC 2.4.1.315, 2.4.1.336). Catalysed by processive 1,2-diacylglycerol beta-glucosyltransferase: CU254_33320; 1,2-diacylglycerol 3-beta-glucosyltransferase: CU254_28820, CU254_30300.
  3-D-Glucosyl-1,2-diacylglycerol <=> Diglucosyldiacylglycerol. 3-D-Glucosyl-1,2-diacylglycerol + UDP-glucose <=> Diglucosyldiacylglycerol + UDP (R04377, EC 2.4.1.315). Catalysed by processive 1,2-diacylglycerol beta-glucosyltransferase: CU254_33320.
  N-Acetyl-D-glucosamine 6-phosphate <=> D-Glucosamine 6-phosphate. N-Acetyl-D-glucosamine 6-phosphate + H2O <=> D-Glucosamine 6-phosphate + Acetate (R02059, EC 3.5.1.25). Catalysed by N-acetylglucosamine-6-phosphate deacetylase: nagA (CU254_38110).
  N-Acetyl-D-glucosamine 6-phosphate <=> N-Acetylmuramic acid 6-phosphate. (R)-Lactate + N-Acetyl-D-glucosamine 6-phosphate <=> N-Acetylmuramic acid 6-phosphate + H2O (R08555, EC 4.2.1.126). Catalysed by N-acetylmuramic acid 6-phosphate etherase: CU254_36620.
  1-Aminocyclopropane-1-carboxylate <=> 2-Oxobutanoate. 1-Aminocyclopropane-1-carboxylate + H2O <=> 2-Oxobutanoate + Ammonia (R00997, EC 3.5.99.7). Catalysed by 1-aminocyclopropane-1-carboxylate deaminase: CU254_22540.
  Lactosylceramide <=> Globotriaosylceramide. H2O + Globotriaosylceramide <=> D-Galactose + Lactosylceramide (R05961, EC 3.2.1.22). Catalysed by alpha-galactosidase: CU254_16330; alpha-galactosidase: CU254_08365, CU254_25995.
  Globotriaosylceramide <=> Globoside. H2O + Globoside <=> N-Acetyl-D-galactosamine + Globotriaosylceramide (R05963, EC 3.2.1.52). Catalysed by hexosaminidase: CU254_22595, CU254_33975.
  GM3 <=> GM2. GM2 + H2O <=> GM3 + N-Acetyl-D-galactosamine (R06004, EC 3.2.1.52). Catalysed by hexosaminidase: CU254_22595, CU254_33975.
  CDP-diacylglycerol <=> Phosphatidylglycerophosphate. CDP-diacylglycerol + sn-Glycerol 3-phosphate <=> CMP + Phosphatidylglycerophosphate (R01801, EC 2.7.8.5). Catalysed by CDP-diacylglycerol---glycerol-3-phosphate 3-phosphatidyltransferase: CU254_21650, pgsA (CU254_24765).
  CDP-diacylglycerol + Phosphatidylglycerol <=> Cardiolipin. Phosphatidylglycerol + CDP-diacylglycerol <=> Cardiolipin + CMP (R02030, EC 2.7.8.41). Catalysed by cardiolipin synthase (CMP-forming): CU254_20255.
  D-Glucose 6-phosphate <=> D-Glucose. ATP + D-Glucose <=> ADP + D-Glucose 6-phosphate (R00299, EC 2.7.1.2). Catalysed by glucokinase: CU254_10050, CU254_30575.
  D-Glucose 6-phosphate <=> D-Fructose 6-phosphate (R00771, EC 5.3.1.9). Catalysed by glucose-6-phosphate isomerase: CU254_11730.
  D-Glucose 6-phosphate <=> 1D-myo-Inositol 3-phosphate (R07324, EC 5.5.1.4). Catalysed by myo-inositol-1-phosphate synthase: CU254_38920.
  D-Ornithine <=> D-Arginine. D-Arginine + H2O <=> D-Ornithine + Urea (R02458, EC 3.5.3.10). Catalysed by guanidinobutyrase / D-arginase: speB (CU254_10985).
  Lactosylceramide <=> Glucosylceramide. Lactosylceramide + H2O <=> Glucosylceramide + D-Galactose (R03355, EC 3.2.1.23). Catalysed by beta-galactosidase: CU254_21170.
  Lactosylceramide sulfate <=> Gangliotriaosylceramide-II3 sulfate. Gangliotriaosylceramide-II3 sulfate + H2O <=> Lactosylceramide sulfate + N-Acetyl-D-galactosamine (R12963, EC 3.2.1.52). Catalysed by hexosaminidase: CU254_22595, CU254_33975.
  Glutathione <=> Cys-Gly. Glutathione + H2O <=> Cys-Gly + L-Glutamate (R00494, EC 3.4.19.13). Catalysed by gamma-glutamyltranspeptidase / glutathione hydrolase: CU254_15125, ggt (CU254_20580), CU254_26110.
  Cys-Gly <=> Glycine + L-Cysteine. Cys-Gly + H2O <=> L-Cysteine + Glycine (R00899, EC 3.4.11.1, 3.4.11.2). Catalysed by leucyl aminopeptidase: CU254_03735, CU254_08795; aminopeptidase N: pepN (CU254_27540).
  Glutathione <=> (5-L-Glutamyl)-L-amino acid. Glutathione + L-Amino acid <=> Cys-Gly + (5-L-Glutamyl)-L-amino acid (R01262, EC 2.3.2.2). Catalysed by gamma-glutamyltranspeptidase / glutathione hydrolase: CU254_15125, ggt, CU254_26110.
  R-S-Glutathione <=> R-S-Cysteinylglycine. R-S-Glutathione + H2O <=> R-S-Cysteinylglycine + L-Glutamate (R03916, EC 2.3.2.2). Catalysed by gamma-glutamyltranspeptidase / glutathione hydrolase: CU254_15125, ggt, CU254_26110.
  R-S-Cysteinylglycine <=> S-Substituted L-cysteine. R-S-Cysteinylglycine + H2O <=> S-Substituted L-cysteine + Glycine (R04951, EC 3.4.11.1, 3.4.11.2). Catalysed by leucyl aminopeptidase: CU254_03735, CU254_08795; aminopeptidase N: pepN.
  Glutathione disulfide <=> Glutathione. Hydrogen peroxide + 2 Glutathione <=> Glutathione disulfide + 2 H2O (R00274, EC 1.11.1.9). Catalysed by glutathione peroxidase: CU254_06690.
  L-Fucose <=> L-Fuculose (R03163, EC 5.3.1.25, 5.3.1.3). Catalysed by L-fucose/D-arabinose isomerase: CU254_13295.
  L-Fuculose 1-phosphate <=> Glycerone phosphate. L-Fuculose 1-phosphate <=> Glycerone phosphate + (S)-Lactaldehyde (R02262, EC 4.1.2.17). Catalysed by L-fuculose-phosphate aldolase: CU254_36070.
  L-Fucose <=> L-Fucono-1,5-lactone. L-Fucose + NAD+ <=> L-Fucono-1,5-lactone + NADH + H+ (R08926, EC 1.1.1.122). Catalysed by D-threo-aldose 1-dehydrogenase: CU254_07505.
  L-Fucono-1,5-lactone <=> L-Fuconate. L-Fucono-1,5-lactone + H2O <=> L-Fuconate (R10689, EC 3.1.1.120). Catalysed by L-fucono-1,5-lactonase: CU254_07510.
  (R)-2,3-Dihydroxypropane-1-sulfonate <=> (2R)-3-Sulfolactate. (R)-2,3-Dihydroxypropane-1-sulfonate + 2 NAD+ + H2O <=> (2R)-3-Sulfolactate + 2 NADH + 2 H+ (R09545, EC 1.1.1.308). Catalysed by sulfopropanediol 3-dehydrogenase: hisD (CU254_18835), hisD (CU254_18870).
  Nitroalkane <=> Nitrite. Ethylnitronate + Oxygen + Reduced FMN <=> Acetaldehyde + Nitrite + FMN + H2O (R00025, EC 1.13.12.16). Catalysed by nitronate monooxygenase: CU254_26700.
  Peptide <=> L-Proline. Peptide + H2O <=> L-Proline + Peptide (R00135, EC 3.4.11.5). Catalysed by proline iminopeptidase: pip (CU254_04400), pip (CU254_17930), pip (CU254_20035), pip (CU254_28080).
  (R)-Malate <=> Pyruvate. (R)-Malate + NAD+ <=> Pyruvate + CO2 + NADH + H+ (R00215, EC 1.1.1.83). Catalysed by tartrate dehydrogenase/decarboxylase / D-malate dehydrogenase: CU254_32035.
  4-Carboxy-4-hydroxy-2-oxoadipate <=> Oxaloacetate. 4-Carboxy-4-hydroxy-2-oxoadipate <=> Oxaloacetate + Pyruvate (R00350, EC 4.1.3.17). Catalysed by 4-hydroxy-4-methyl-2-oxoglutarate aldolase: CU254_21845, CU254_29305.
  4-Hydroxy-2-oxoglutarate <=> Glyoxylate. 4-Hydroxy-2-oxoglutarate <=> Pyruvate + Glyoxylate (R00470, EC 4.1.3.42). Catalysed by 2-dehydro-3-deoxyphosphogluconate aldolase / (4S)-4-hydroxy-2-oxoglutarate aldolase: CU254_09565, CU254_37850.
  L-Asparagine <=> L-Aspartate. L-Asparagine + H2O <=> L-Aspartate + Ammonia (R00485, EC 3.5.1.1). Catalysed by L-asparaginase: CU254_07065.
  L-Asparagine <=> L-Aspartate. ATP + L-Aspartate + L-Glutamine + H2O <=> AMP + Diphosphate + L-Asparagine + L-Glutamate (R00578, EC 6.3.5.4). Catalysed by asparagine synthase (glutamine-hydrolysing): asnB (CU254_07695), asnB (CU254_08855), CU254_41455.
  ITP <=> IMP. ITP + H2O <=> IMP + Diphosphate (R00720, EC 3.6.1.66). Catalysed by XTP/dITP diphosphohydrolase: rdgB.
  ITP <=> IDP. ATP + IDP <=> ADP + ITP (R00722, EC 2.7.4.6). Catalysed by nucleoside-diphosphate kinase: CU254_26920.
  Ethanol <=> Acetaldehyde. Ethanol + NADP+ <=> Acetaldehyde + NADPH + H+ (R00746, EC 1.1.1.2). Catalysed by alcohol dehydrogenase (NADP+): CU254_00965.
  Ethanol <=> Acetaldehyde. Ethanol + NAD+ <=> Acetaldehyde + NADH + H+ (R00754, EC 1.1.1.1). Catalysed by S-(hydroxymethyl)glutathione dehydrogenase / alcohol dehydrogenase: CU254_22055.
  Dolichyl phosphate D-mannose <=> GDP-mannose + Dolichyl phosphate. GDP-mannose + Dolichyl phosphate <=> GDP + Dolichyl phosphate D-mannose (R01009, EC 2.4.1.83). Catalysed by dolichol-phosphate mannosyltransferase: CU254_18965.
  D-Ribose <=> D-Ribose 5-phosphate. ATP + D-Ribose <=> ADP + D-Ribose 5-phosphate (R01051, EC 2.7.1.15). Catalysed by ribokinase: CU254_20900, CU254_25290, CU254_39090.
  Butanal <=> Butanoyl-CoA. Butanal + CoA + NAD+ <=> Butanoyl-CoA + NADH + H+ (R01172, EC 1.2.1.10). Catalysed by acetaldehyde dehydrogenase: CU254_20395.
  O-Acetyl-L-homoserine <=> L-Homocysteine. O-Acetyl-L-homoserine + Hydrogen sulfide <=> L-Homocysteine + Acetate (R01287, EC 2.5.1.49). Catalysed by O-acetylhomoserine (thiol)-lyase: CU254_07895, CU254_32210.
  5-Methylcytosine <=> Thymine. 5-Methylcytosine + H2O <=> Thymine + Ammonia (R01411, EC 3.5.4.1). Catalysed by cytosine/creatinine deaminase: CU254_12065.
  2-Dehydro-3-deoxy-D-xylonate <=> 2,5-Dioxopentanoate. 2-Dehydro-3-deoxy-D-xylonate <=> 2,5-Dioxopentanoate + H2O (R09186, EC 4.2.1.141). Catalysed by 2-dehydro-3-deoxy-D-arabinonate dehydratase: CU254_21935.
  D-Xylose <=> D-Xylulose (R01432, EC 5.3.1.5). Catalysed by xylose isomerase: CU254_27215.
  D-Xylose <=> Xylitol. Xylitol + Oxygen <=> D-Xylose + Hydrogen peroxide (R07152, EC 1.1.3.41). Catalysed by alditol oxidase: CU254_14050.
  Cob(I)alamin <=> Cobamide coenzyme. ATP + Cob(I)alamin <=> Triphosphate + Cobamide coenzyme (R01492, EC 2.5.1.17). Catalysed by cob(I)alamin adenosyltransferase: CU254_31280; cob(I)alamin adenosyltransferase: cobO.
  Deoxycytidine <=> dCMP. dCMP + H2O <=> Deoxycytidine + Orthophosphate (R01664, EC 3.1.3.5, 3.1.3.-). Catalysed by 5'-nucleotidase: CU254_38510; 5'-nucleotidase: CU254_35235; pyrimidine 5'-nucleotidase: CU254_03375.
  Pyridoxal <=> Pyridoxine. Pyridoxine + NADP+ <=> Pyridoxal + NADPH + H+ (R01708, EC 1.1.1.65). Catalysed by pyridoxine 4-dehydrogenase: CU254_01040, CU254_16075, CU254_29745, CU254_36640.
  Pyridoxal <=> Pyridoxamine. Pyridoxamine + H2O + Oxygen <=> Pyridoxal + Ammonia + Hydrogen peroxide (R01710, EC 1.4.3.5). Catalysed by pyridoxamine 5'-phosphate oxidase: pdxH.
  Pyridoxal <=> Pyridoxine. Pyridoxine + Oxygen <=> Pyridoxal + Hydrogen peroxide (R01711, EC 1.4.3.5). Catalysed by pyridoxamine 5'-phosphate oxidase: pdxH.
  (R)-S-Lactoylglutathione <=> (R)-Lactate. (R)-S-Lactoylglutathione + H2O <=> Glutathione + (R)-Lactate (R01736, EC 3.1.2.6). Catalysed by hydroxyacylglutathione hydrolase: CU254_21435.
  O-Acetyl-L-homoserine <=> L-Homoserine. Acetyl-CoA + L-Homoserine <=> CoA + O-Acetyl-L-homoserine (R01776, EC 2.3.1.31). Catalysed by homoserine O-acetyltransferase/O-succinyltransferase: CU254_13210, CU254_32205.
  Quinate <=> 3-Dehydroquinate. Quinate + NAD+ <=> 3-Dehydroquinate + NADH + H+ (R01872, EC 1.1.1.24). Catalysed by quinate/shikimate dehydrogenase (NAD+): CU254_25630.
  D-Glucosamine <=> D-Glucosaminide. D-Glucosamine + D-Glucosaminide <=> D-Glucosaminide + H2O (R01966, EC 3.2.1.165). Catalysed by exo-1,4-beta-D-glucosaminidase: CU254_13085, CU254_22695.
  O-Acetyl-L-homoserine <=> L-Homocysteine. O-Acetyl-L-homoserine + Thiosulfate + Thioredoxin + H+ <=> L-Homocysteine + Sulfite + Thioredoxin disulfide + Acetate (R02026). Catalysed by cystathionine gamma-synthase: CU254_33040, CU254_39630; O-acetylhomoserine (thiol)-lyase: CU254_07895, CU254_32210.
  Imidazole-4-acetaldehyde <=> Imidazole-4-acetate. Imidazole-4-acetaldehyde + NAD+ + H2O <=> Imidazole-4-acetate + NADH + H+ (R04065, EC 1.2.1.3). Catalysed by aldehyde dehydrogenase (NAD+): CU254_02975, CU254_22060.
  N-Methylhistamine <=> Methylimidazole acetaldehyde. N-Methylhistamine + H2O + Oxygen <=> Methylimidazole acetaldehyde + Ammonia + Hydrogen peroxide (R04674, EC 1.4.3.4). Catalysed by monoamine oxidase: CU254_12940.
  Nicotinamide-beta-riboside <=> Nicotinamide. Nicotinamide-beta-riboside + Orthophosphate <=> Nicotinamide + alpha-D-Ribose 1-phosphate (R02294, EC 2.4.2.1). Catalysed by purine-nucleoside phosphorylase: CU254_03095.
  Nicotinamide-beta-riboside <=> Nicotinamide D-ribonucleotide. Nicotinamide D-ribonucleotide + H2O <=> Nicotinamide-beta-riboside + Orthophosphate (R02323, EC 3.1.3.5). Catalysed by 5'-nucleotidase: CU254_38510; 5'-nucleotidase: CU254_35235.
  Nicotinamide D-ribonucleotide <=> NAD+. NAD+ + H2O <=> AMP + Nicotinamide D-ribonucleotide (R00103, EC 3.6.1.22). Catalysed by NAD+ diphosphatase: CU254_04175.
  Nicotinamide D-ribonucleotide <=> NAD+. ATP + Nicotinamide D-ribonucleotide <=> Diphosphate + NAD+ (R00137, EC 2.7.7.18). Catalysed by nicotinate-nucleotide adenylyltransferase: CU254_26795.
  Nicotinamide D-ribonucleotide <=> Nicotinate D-ribonucleotide. Nicotinamide D-ribonucleotide + H2O <=> Nicotinate D-ribonucleotide + Ammonia (R02322, EC 3.5.1.42). Catalysed by nicotinamide-nucleotide amidase: CU254_24760.
  Deoxycytidine <=> Deoxyuridine. Deoxycytidine + H2O <=> Deoxyuridine + Ammonia (R02485, EC 3.5.4.5). Catalysed by cytidine deaminase: CU254_02835.
  Deoxyuridine <=> dUMP. ATP + Deoxyuridine <=> ADP + dUMP (R02099, EC 2.7.1.21). Catalysed by thymidine kinase: CU254_19005.
  Deoxyuridine <=> dUMP. dUMP + H2O <=> Deoxyuridine + Orthophosphate (R02102, EC 3.1.3.5, 3.1.3.-). Catalysed by 5'-nucleotidase: CU254_38510; 5'-nucleotidase: CU254_35235; pyrimidine 5'-nucleotidase: CU254_03375.
  Deoxyuridine <=> Uracil. Deoxyuridine + Orthophosphate <=> Uracil + 2-Deoxy-D-ribose 1-phosphate (R02484, EC 2.4.2.4, 2.4.2.1). Catalysed by thymidine phosphorylase: CU254_02840; purine-nucleoside phosphorylase: CU254_03095.
  (R)-S-Lactoylglutathione <=> Methylglyoxal. (R)-S-Lactoylglutathione <=> Glutathione + Methylglyoxal (R02530, EC 4.4.1.5). Catalysed by lactoylglutathione lyase: CU254_22250.
  beta-D-Fructose 6-phosphate <=> alpha-D-Glucose 6-phosphate. alpha-D-Glucose 6-phosphate <=> beta-D-Fructose 6-phosphate (R02740, EC 5.3.1.9). Catalysed by glucose-6-phosphate isomerase: CU254_11730.
  2-Deoxy-D-ribose 5-phosphate <=> D-Glyceraldehyde 3-phosphate. 2-Deoxy-D-ribose 5-phosphate <=> D-Glyceraldehyde 3-phosphate + Acetaldehyde (R01066, EC 4.1.2.4). Catalysed by deoxyribose-phosphate aldolase: deoC (CU254_02980).
  2-Deoxy-D-ribose 5-phosphate <=> Deoxyribose. 2-Deoxy-D-ribose 5-phosphate + ADP <=> Deoxyribose + ATP (R02750, EC 2.7.1.15). Catalysed by ribokinase: CU254_20900, CU254_25290, CU254_39090.
  3-Oxoacyl-[acyl-carrier protein] <=> (3R)-3-Hydroxyacyl-[acyl-carrier protein]. (3R)-3-Hydroxyacyl-[acyl-carrier protein] + NADP+ <=> 3-Oxoacyl-[acyl-carrier protein] + NADPH + H+ (R02767, EC 1.1.1.100). Catalysed by 3-oxoacyl-[acyl-carrier protein] reductase: CU254_02375, CU254_05825, CU254_13060, CU254_18710, CU254_21720, CU254_22600, CU254_23940, CU254_25050, CU254_30610, CU254_35920, CU254_38685, CU254_39100, CU254_40315.
  (3R)-3-Hydroxyacyl-[acyl-carrier protein] <=> trans-2,3-Dehydroacyl-[acyl-carrier protein]. (3R)-3-Hydroxyacyl-[acyl-carrier protein] <=> trans-2,3-Dehydroacyl-[acyl-carrier protein] + H2O (R10208, EC 4.2.1.59). Catalysed by 3-hydroxyacyl-[acyl-carrier-protein] dehydratase: CU254_21725, CU254_21730.
  UDP-N-acetylmuramoyl-L-alanine <=> UDP-N-acetylmuramoyl-L-alanyl-D-glutamate. ATP + UDP-N-acetylmuramoyl-L-alanine + D-Glutamate <=> ADP + Orthophosphate + UDP-N-acetylmuramoyl-L-alanyl-D-glutamate (R02783, EC 6.3.2.9). Catalysed by UDP-N-acetylmuramoylalanine--D-glutamate ligase: CU254_24620.
  UDP-N-acetylmuramoyl-L-alanyl-gamma-D-glutamyl-L-lysine <=> UDPMurNAc(oyl-L-Ala-D-gamma-Glu-L-Lys-D-Ala-D-Ala). ATP + UDP-N-acetylmuramoyl-L-alanyl-gamma-D-glutamyl-L-lysine + D-Alanyl-D-alanine <=> ADP + Orthophosphate + UDPMurNAc(oyl-L-Ala-D-gamma-Glu-L-Lys-D-Ala-D-Ala) (R04573, EC 6.3.2.10). Catalysed by UDP-N-acetylmuramoyl-tripeptide--D-alanyl-D-alanine ligase: CU254_24630.
  UDPMurNAc(oyl-L-Ala-D-gamma-Glu-L-Lys-D-Ala-D-Ala) <=> MurAc(oyl-L-Ala-D-gamma-Glu-L-Lys-D-Ala-D-Ala)-diphospho-undecaprenol. UDPMurNAc(oyl-L-Ala-D-gamma-Glu-L-Lys-D-Ala-D-Ala) + di-trans,poly-cis-Undecaprenyl phosphate <=> UMP + MurAc(oyl-L-Ala-D-gamma-Glu-L-Lys-D-Ala-D-Ala)-diphospho-undecaprenol (R05629, EC 2.7.8.13). Catalysed by phospho-N-acetylmuramoyl-pentapeptide-transferase: CU254_24625.
  MurAc(oyl-L-Ala-D-gamma-Glu-L-Lys-D-Ala-D-Ala)-diphospho-undecaprenol <=> Undecaprenyl-diphospho-N-acetylmuramoyl-(N-acetylglucosamine)-L-alanyl-gamma-D-glutamyl-L-lysyl-D-alanyl-D-alanine. MurAc(oyl-L-Ala-D-gamma-Glu-L-Lys-D-Ala-D-Ala)-diphospho-undecaprenol + UDP-N-acetyl-alpha-D-glucosamine <=> Undecaprenyl-diphospho-N-acetylmuramoyl-(N-acetylglucosamine)-L-alanyl-gamma-D-glutamyl-L-lysyl-D-alanyl-D-alanine + UDP (R05662, EC 2.4.1.227). Catalysed by UDP-N-acetylglucosamine--N-acetylmuramyl-(pentapeptide) pyrophosphoryl-undecaprenol N-acetylglucosamine transferase: CU254_05720, CU254_18805, murG, CU254_41160.

Name of this pathway: Metabolic pathways - Amycolatopsis sp. AA4
KEGG pathway amyc01100
